One subsystem of Path2Models BMID000000141335, a genome-scale metabolic model of Lactobacillus reuteri (strain JCM 1112): 3 reactions and 7 genes.
The model assigns no subsystems; reactions are grouped by the KEGG pathway of their KEGG reaction, so a group may be only a fragment of its pathway. Arrows are two-way because the pipeline did not curate directions.

reaction | equation | compartment | EC | gene rule | PMID
D-alanine:D-alanine ligase (ADP-forming) | H(+) + D-alanyl-D-alanine + ADP + phosphate <=> 2 D-alanine zwitterion + ATP | intracellular | 6.3.2.4 | LAR_0465 or MetaCyc_GHNR_487_MONOMER | -
alanine racemase | D-alanine zwitterion <=> L-alanine zwitterion | intracellular | 5.1.1.1 | LAR_0245 or MetaCyc_GHNR_255_MONOMER | -
D-Alanine:poly(ribitol phosphate) ligase (AMP-forming) | H(+) + diphosphate(3-) + AMP + O-D-alanyl-poly(ribitol phosphate) <=> D-alanine zwitterion + poly(ribitol phosphate) + ATP | intracellular | 6.1.1.13 | LAR_0241 or LAR_0243 or MetaCyc_GHNR_253_MONOMER | -

Subsystem: D-Alanine metabolism